SRR9275399.asm1 (Gibbons-Lab/2021_microbiome_course_data): Fatty acid activation
Organism: an organism or community that the file does not name
7 reactions and 6 genes.
The model file names no subsystems; reactions are grouped by the subsystem or pathway that their identifiers have in BiGG, VMH, KEGG or MetaCyc, so a group may be only a fragment of its pathway.

1. Fatty acid  CoA ligase  hexadecanoate, EC 6.2.1.3
   ATP + CoA + Hexadecanoate (n-C16:0) -> AMP + Palmitoyl-CoA (n-C16:0CoA) + Diphosphate  (cytosol)
   Genes: k79_107_53 or k79_114_6 or k79_142_32 or k79_217_105 or k79_219_50 or k79_46_43

2. Fatty acid  CoA ligase  hexadecenoate
   ATP + CoA + Hexadecenoate (n-C16:1) -> AMP + Hexadecenoyl-CoA (n-C16:1CoA) + Diphosphate  (cytosol)
   Genes: k79_107_53 or k79_114_6 or k79_142_32 or k79_217_105 or k79_219_50 or k79_46_43

3. Fatty acid  CoA ligase  octadecanoate, EC 6.2.1.3
   ATP + CoA + Octadecanoate (n-C18:0) -> AMP + Diphosphate + Stearoyl-CoA (n-C18:0CoA)  (cytosol)
   Genes: k79_114_6 or k79_142_32 or k79_217_105 or k79_219_50 or k79_46_43

4. Fatty acid  CoA ligase  octadecenoate
   ATP + CoA + Octadecenoate (n-C18:1) -> AMP + Octadecenoyl-CoA (n-C18:1CoA) + Diphosphate  (cytosol)
   Genes: k79_107_53 or k79_114_6 or k79_142_32 or k79_217_105 or k79_219_50 or k79_46_43

5. Fatty-acid--CoA ligase
   ATP + CoA + Vaccenic acid -> AMP + Diphosphate + Vaccenyl coenzyme A  (cytosol)
   Genes: k79_142_32 or k79_217_105 or k79_219_50

6. Linoleic acid:CoA ligase (AMP-forming), EC 6.2.1.3
   ATP + CoA + Linoleic acid (all cis C18:2) n-6 -> AMP + Linoleic coenzyme A + Diphosphate  (cytosol)
   Genes: k79_114_6 or k79_142_32 or k79_217_105 or k79_219_50 or k79_46_43

7. Fatty-acid--CoA ligase (octanoate), EC 6.2.1.3
   ATP + CoA + Octanoate (n-C8:0) -> AMP + Octanoyl-CoA (n-C8:0CoA) + Diphosphate  (cytosol)
   Genes: k79_114_6 or k79_142_32 or k79_217_105 or k79_219_50 or k79_46_43